A KEGG organism pathway
Organism: Campylobacter fetus subsp. testudinum 03-427 (Prokaryotes > Bacteria > Campylobacterota > Campylobacter)
Derived from the reference map by orthology, which does not show that the pathway is active here.

Genes
* secY (CFT03427_0051): preprotein translocase SecYEG, SecY subunit [K03076]
* secE (CFT03427_1287): preprotein translocase SecYEG, SecE subunit [K03073]
* secG (CFT03427_1725): preprotein translocase SecYEG, SecG subunit [K03075]
* secD (CFT03427_0718): protein-export membrane protein SecD [K03072]
* secF (CFT03427_0719): protein-export membrane protein SecF [K03074]
* yajC (CFT03427_0717): preprotein translocase subunit YajC [K03210]
* oxaA (CFT03427_0558): 60 kDa inner-membrane protein [K03217]
* secA (CFT03427_0581): preprotein translocase, SecA subunit [K03070; EC 7.4.2.8]
* ffh (CFT03427_1018): signal recognition particle protein [K03106; EC 3.6.5.4]
* ftsY (CFT03427_0503): cell division protein FtsY [K03110]
* CFT03427_1399: Sec-independent protein translocase (TatA/E family protein) [K03116]
* tatB (CFT03427_1096): Sec-independent protein secretion pathway component [K03117]
* tatC (CFT03427_1097): Sec-independent protein secretion pathway component [K03118]
* lepB (CFT03427_1151): leader peptidase (signal peptidase I) [K03100; EC 3.4.21.89]
* lspA (CFT03427_1662): prolipoprotein signal peptidase II [K03101; EC 3.4.23.36]

This pathway is Protein export - Campylobacter fetus subsp. testudinum 03-427.
KEGG pathway camp03060
Class: Genetic Information Processing > Folding, sorting and degradation
